A KEGG organism pathway
Organism: Candidatus Ornithobacterium hominis (Prokaryotes > Bacteria > Bacteroidota > Ornithobacterium)
Derived from the reference map by orthology, which does not show that the pathway is active here.
Only part of this genome's gene assignments is listed here.

Reactions
Nitrite => Ammonia. Ammonia + 2 H2O + 6 Ferricytochrome c <=> Nitrite + 6 Ferrocytochrome c + 6 H+ (R05712, EC 1.7.2.2). Catalysed by nitrite reductase (cytochrome c-552): nrfA (MSHRCOH1_07915); cytochrome c nitrite reductase small subunit: nrfH (MSHRCOH1_07920).

This pathway is Nitrogen cycle - Candidatus Ornithobacterium hominis.
KEGG pathway ohm01310
Class: Pathway map

This map is essentially the same as map00910 Nitrogen metabolism, but an emphasis here is how chemical compounds are transformed as a biogeochemical cycle and how different microorganisms are involved in specific transformation processes represented by KEGG module M numbers. They include: nitrogen fixation of converting atmospheric nitrogen to ammonia by diazotrophs, such as Rhizobium and Klebsiella, nitrification or oxidation of ammonia to nitrite and nitrate by denitrifying bacteria, such as Nitrosospira, denitrification or reduction of nitrate ultimately to molecular nitrogen by denitrifying bacteria, such as Pseudomonas, dissimilatory nitrate reduction from nitrate to ammonia by many bacteria including Enterobacteria, and annamox or anaerobic ammonium oxidation for conversion of nitrite and ammonium ion directly to molecular nitrogen by certain Planctomycetota. In the nitrogen cycle, eukaryotes are involved only in the energy-consuming assimilatory nitrate reduction. More details of organism groups responsible for each transformation step can be viewed from Taxonomy mapping.
